Path2Models BMID000000142368: D-Glutamine and D-glutamate metabolism
Organism: Streptococcus dysgalactiae subsp. equisimilis RE378
6 reactions and 5 genes.
The model assigns no subsystems; reactions are grouped by the KEGG pathway of their KEGG reaction, so a group may be only a fragment of its pathway. Arrows are two-way because the pipeline did not curate directions.

- H(+) + ADP + phosphate + UDP-N-acetylmuramoyl-L-alanyl-D-glutamate(4-) ⇌ UDP-N-acetylmuramoyl-L-alaninate(3-) + ATP + D-glutamate in the intracellular. UDP-N-acetylmuramoyl-L-alanine:D-glutamate ligase(ADP-forming) (EC 6.3.2.9), encoded by GGS_1377.
- L-glutamate ⇌ D-glutamate in the intracellular. glutamate racemase (EC 5.1.1.3), encoded by GGS_0402.
- H(+) + UDP-N-acetylmuramoyl-L-alaninate(3-) + ADP + phosphate ⇌ ATP + L-alanine zwitterion + UDP-N-acetyl-alpha-D-muramate in the intracellular. UDP-N-acetylmuramate:L-alanine ligase (ADP-forming) (EC 6.3.2.8), encoded by GGS_0392.
- H2O + L-glutamine zwitterion ⇌ NH4(+) + L-glutamate in the intracellular. L-Glutamine amidohydrolase (EC 1.4.1.13, 1.4.7.1, 3.5.1.2, 3.5.1.38, 4.3.3.6, 6.3.5.4, 6.3.5.5), encoded by GGS_1756.
- H2O + NADP(+) + L-glutamate ⇌ H(+) + NH4(+) + 2-oxoglutarate + NADPH in the intracellular. L-Glutamate:NADP+ oxidoreductase (deaminating) (EC 1.4.1.13, 1.4.1.2, 1.4.1.3, 1.4.1.4), encoded by GGS_0795.
- H2O + NAD(+) + L-glutamate ⇌ H(+) + NADH(2-) + NH4(+) + 2-oxoglutarate in the intracellular. L-glutamate:NAD+ oxidoreductase (deaminating) (EC 1.4.1.2, 1.4.1.3, 1.4.1.4), encoded by GGS_0795.

Genes: GGS_0795, GGS_0392, GGS_1377, GGS_0402, GGS_1756